Protein export - Wolbachia endosymbiont of Onchocerca ochengi
KEGG pathway woo03060
Organism: Wolbachia endosymbiont of Onchocerca ochengi (Prokaryotes > Bacteria > Alphaproteobacteria > Wolbachia)
Projected from a reference pathway through KEGG orthologs, so not all of it need apply to this organism.
Class: Genetic Information Processing > Folding, sorting and degradation

The protein export is the active transport of proteins from the cytoplasm to the exterior of the cell, or to the periplasmic compartment in Gram-negative bacteria. The sec dependent pathway is the general protein export system that transports newly synthesized proteins into or across the cell membrane. The translocation channel is formed from a conserved trimeric membrane protein complex, called the Sec61/SecY complex. The twin-arginine translocation (Tat) pathway is another protein transport system that transports folded proteins in bacteria, archaea, and chloroplasts. Many Tat systems comprise three functionally different membrane proteins, TatA, TatB, and TatC, but TatA and TatE seem to have overlapping functions, with TatA having by far the more important role.

[Genes]
* wOo_10300: preprotein translocase subunit SecY [K03076]
* wOo_01580: hypothetical protein [K03073]
* wOo_08800: preprotein translocase subunit SecG [K03075]
* wOo_06590: preprotein translocase subunit SecD [K03072]
* wOo_07120: preprotein translocase subunit SecF [K03074]
* wOo_03870: preprotein translocase subunit YajC [K03210]
* wOo_07150: putative inner membrane protein translocase compo nent YidC [K03217]
* wOo_02570: preprotein translocase subunit SecA [K03070; EC 7.4.2.8]
* wOo_09300: preprotein translocase subunit SecB [K03071]
* wOo_03590: Signal recognition particle GTPase [K03106; EC 3.6.5.4]
* wOo_07460: SsrS RNA [K01983]
* wOo_03000: Signal recognition particle GTPase [K03110]
* wOo_00710: Sec-independent protein secretion pathway compone nt TatA [K03116]
* wOo_05830: Sec-independent protein secretion pathway compone nt TatC [K03118]
* wOo_03050: Signal peptidase I [K03100; EC 3.4.21.89]
* wOo_04620: lipoprotein signal peptidase [K03101; EC 3.4.23.36]
